# Cardiolipin Biosynthesis CL(12:0/i-12:0/15:0/i-20:0) (PW194395)

Organism: Homo sapiens
Category: Metabolic

## Summary
Cardiolipin (CL) is an important component of the inner mitochondrial membrane where it constitutes about 20% of the total lipid composition. It is essential for the optimal function of numerous enzymes that are involved in mitochondrial energy metabolism (Wikipedia). Cardiolipin biosynthesis occurs mainly in the mitochondria, but there also exists an alternative synthesis route for CDP-diacylglycerol that takes place in the endoplasmic reticulum. This second route may supplement this pathway. All membrane-localized enzymes are coloured dark green in the image. First, dihydroxyacetone phosphate (or glycerone phosphate) from glycolysis is used by the cytosolic enzyme glycerol-3-phosphate dehydrogenase [NAD(+)] to synthesize sn-glycerol 3-phosphate. Second, the mitochondrial outer membrane enzyme glycerol-3-phosphate acyltransferase esterifies an acyl-group to the sn-1 position of sn-glycerol 3-phosphate to form 1-acyl-sn-glycerol 3-phosphate (lysophosphatidic acid or LPA). Third, the enzyme 1-acyl-sn-glycerol-3-phosphate acyltransferase converts LPA into phosphatidic acid (PA or 1,2-diacyl-sn-glycerol 3-phosphate) by esterifying an acyl-group to the sn-2 position of the glycerol backbone. PA is then transferred to the inner mitochondrial membrane to continue cardiolipin synthesis. Fourth, magnesium-dependent phosphatidate cytidylyltransferase catalyzes the conversion of PA into CDP-diacylglycerol. Fifth, CDP-diacylglycerol--glycerol-3-phosphate 3-phosphatidyltransferase synthesizes phosphatidylglycerophosphate (PGP). Sixth, phosphatidylglycerophosphatase and protein-tyrosine phosphatase dephosphorylates PGP to form phosphatidylglycerol (PG). Last, cardiolipin synthase catalyzes the synthesis of cardiolipin by transferring a phosphatidyl group from a second CDP-diacylglycerol to PG. It requires a divalent metal cation cofactor.

## Reactions among these elements
1. Dihydroxyacetone phosphate + NADH => Glycerol 3-phosphate + NAD; enzyme: Glycerol-3-phosphate dehydrogenase [NAD(+)], cytoplasmic (GPD1)
2. Lauroyl-CoA + Glycerol 3-phosphate => Coenzyme A + LysoPA(12:0/0:0); enzyme: Glycerol-3-phosphate acyltransferase (GPAM), glycerol-3-phosphate acyltransferase

## Proteins
Glycerol-3-phosphate dehydrogenase [NAD(+)], cytoplasmic (GPD1, P21695); 1-Acyl-sn-glycerol-3-phosphate acyltransferase epsilon (AGPAT5, Q9NUQ2); Phosphatidate cytidylyltransferase 2 (CDS2, O95674); CDP-diacylglycerol--glycerol-3-phosphate 3-phosphatidyltransferase, mitochondrial (PGS1, Q32NB8); Phosphatidylglycerophosphatase and protein-tyrosine phosphatase 1 (PTPMT1, Q8WUK0); Cardiolipin synthase (CRLS1, Q9UJA2); Glycerol-3-phosphate acyltransferase

## Genes in the diagram
GPAM

## Metabolites
Coenzyme A; Cytidine monophosphate; Cytidine triphosphate; Dihydroxyacetone phosphate; Glycerol 3-phosphate; Hydrogen Ion; Isododecanoyl-CoA; Lauroyl-CoA; LysoPA(12:0/0:0); NAD; NADH; PG(16:0/16:0); Phosphate; Pyrophosphate; Water

## References
PMID 16678169, PMID 21173190, PMID 22409430, PMID 18238778